all_models_refined (auz107/DS_Lab): Fatty Acid Metabolism
Organism: Mus musculus
42 reactions and 18 genes.

reaction | equation | compartment | EC | gene rule | PMID
Acetyl CoA C acetyltransferase  octanoyl CoA   peroxisomal | 3-Oxodecanoyl-CoA + CoA -> Acetyl-CoA + Octanoyl-CoA (n-C8:0CoA) | peroxisome | 2.3.1.16, 2.3.1.9 | Acaa1a | -
Carnitine O acetyltransferase  reverse direction  peroxisomal | Acetyl-CoA + L-Carnitine <-> O Acetylcarnitine C9H17NO4 + CoA | peroxisome | 2.3.1.7 | Crat | -
Acetyl CoA C acyltransferase  decanoyl CoA   peroxisomal | 3-Oxododecanoyl-CoA + CoA -> Acetyl-CoA + Decanoyl-CoA (n-C10:0CoA) | peroxisome | 2.3.1.9 | Acaa1a | -
Acetyl CoA C acetyltransferase  dodecanoyl   peroxisomal | 3-Oxotetradecanoyl-CoA + CoA -> Acetyl-CoA + Dodecanoyl-CoA (n-C12:0CoA) | peroxisome | 2.3.1.16, 2.3.1.9 | Acaa1a | -
Acetyl CoA acyltransferase  tetradecanoyl CoA   peroxisomal | 3-Oxohexadecanoyl-CoA + CoA -> Acetyl-CoA + Tetradecanoyl-CoA (n-C14:0CoA) | peroxisome | 2.3.1.155, 2.3.1.16, 2.3.1.9 | Acaa1a | -
Acetyl CoA acyltransferase  hexadecanoyl CoA   peroxisomal | 3-Oxooctadecanoyl-CoA + CoA -> Acetyl-CoA + Palmitoyl-CoA (n-C16:0CoA) | peroxisome | - | Acaa1a | -
Acyl CoA oxidase  hexadecanoyl CoA   peroxisomal | O2 + Palmitoyl-CoA (n-C16:0CoA) -> Hydrogen peroxide + Trans-Hexadec-2-enoyl-CoA | peroxisome | - | (Acox1) or (Acox1) | -
Peroxisomal acyl CoA thioesterase | H2O + Palmitoyl-CoA (n-C16:0CoA) -> CoA + H+ + Hexadecanoate (n-C16:0) | peroxisome | 3.1.2.2, 3.1.2.22 | (Acot2) or (Acot8) or (Acot8) or (Acot8) | -
Acetyl CoA acyltransferase  tetracosanoyl CoA   peroxisomal | 3 Oxohexacosyl CoA C47H80N7O18P3S + CoA -> Acetyl-CoA + Tetracosanoyl CoA n C240CoA C45H78N7O17P3S | peroxisome | - | Acaa1a | -
Aldehyde dehydrogenase (pristanal, NAD) | H2O + NAD+ + Pristanal c -> 2 H+ + NADH + Pristanic acid | cytosol | - | Aldh3a2 | -
DMNONCRNCPT2 | CoA + 4,8 dimethylnonanoyl carnitine -> L-Carnitine + 4,8 dimethylnonanoyl-CoA | mitochondrion | - | - | -
Carnitine O aceyltransferase  mitochondrial | O Acetylcarnitine C9H17NO4 + CoA <-> Acetyl-CoA + L-Carnitine | mitochondrion | 2.3.1.7 | Crat | -
ACCOACm | Acetyl-CoA + ATP C10H12N5O13P3 + Bicarbonate -> ADP C10H12N5O10P2 + H+ + Malonyl CoA C24H33N7O19P3S + Phosphate | mitochondrion | - | Acacb | -
Malonyl-CoA Decarboxylase, mitochondrial | H+ + Malonyl CoA C24H33N7O19P3S -> Acetyl-CoA + CO2 | mitochondrion | 4.1.1.9 | Mlycd | -
Malonyl CoA ACP transacylase  mitochondrial | ACP + Malonyl CoA C24H33N7O19P3S <-> CoA + Malonyl-[acyl-carrier protein] | mitochondrion | 2.3.1.-, 2.3.1.0, 2.3.1.39 | (Mcat) or (Mcat) | -
Carnitine dimethyl nonanoyl transferase, revsible, peroxisomal | L-Carnitine + 4,8 dimethylnonanoyl-CoA <-> CoA + 4,8 dimethylnonanoyl carnitine | peroxisome | - | (Crot) or (Crat) | -
Carnitine O-acetyltransferase, endolasmic reticulum | Acetyl-CoA + L-Carnitine <-> O Acetylcarnitine C9H17NO4 + CoA | endoplasmic reticulum | 2.3.1.7 | Crat | -
Dodecenoyl-Coenzyme A delta isomerase | Trans-Dodec-2-enoyl-CoA <-> 3-dodecenoyl CoA | mitochondrion | - | Eci1 | -
FA120ACPH | Dodecanoyl-ACP (n-C12:0ACP) + H2O <-> ACP + Dodecanoate (n-C12:0) + H+ | cytosol | - | Olah | -
Acetyl-CoA ACP transacylase | ACP + Acetyl-CoA <-> Acetyl-ACP + CoA | cytosol | 2.3.1.-, 2.3.1.179, 2.3.1.180 | Fasn | -
FA140ACPH | H2O + Myristoyl-ACP (n-C14:0ACP) <-> ACP + H+ + Tetradecanoate (n-C14:0) | cytosol | - | Olah | -
FA141ACPH | H2O + Cis-tetradec-7-enoyl-[acyl-carrier protein] (n-C14:1) <-> ACP + H+ + Tetradecenoate (n-C14:1) | cytosol | - | Olah | -
FA160ACPH | H2O + Palmitoyl-ACP (n-C16:0ACP) <-> ACP + H+ + Hexadecanoate (n-C16:0) | cytosol | - | Olah | -
FA161ACPH | H2O + Cis-hexadec-9-enoyl-[acyl-carrier protein] (n-C16:1) <-> ACP + H+ + Hexadecenoate (n-C16:1) | cytosol | - | Olah | -
Fatty acyl ACP hydrolase | H2O + Octadecanoyl-ACP (n-C18:0ACP) <-> ACP + H+ + Octadecanoate (n-C18:0) | cytosol | 3.1.2.14 | Olah | -
Fatty acyl ACP hydrolase | H2O + Cis-octadec-11-enoyl-[acyl-carrier protein] (n-C18:1) <-> ACP + H+ + Octadecenoate (n-C18:1) | cytosol | 3.1.2.14 | Olah | -
Fatty-acyl-ACP hydrolase | H2O + Linoleic acid ACP (all cis) <-> ACP + H+ + Linoleic acid (all cis C18:2) n-6 | cytosol | - | - | -
Fatty-acyl-ACP hydrolase | H2O + Linoelaidic acid ACP (all trans) <-> ACP + H+ + Linoelaidic acid (all trans C18:2) | cytosol | - | - | -
Fatty acyl ACP hydrolase | H2O + Octadecynoyl ACP n C182ACP C29H51N2O8PRS <-> ACP + H+ + Octadecadienoate n C182 C18H31O2 | cytosol | - | Olah | -
Malonyl-CoA-ACP transacylase | ACP + Malonyl CoA C24H33N7O19P3S <-> CoA + Malonyl-[acyl-carrier protein] | cytosol | 2.3.1.-, 2.3.1.0, 2.3.1.39 | Fasn | -
Formyl coa hydrolase | formcoa + H2O -> CoA + Formate + 5 H+ | cytosol | 3.1.2.10 | - | -
Formate dehydrogenase | Formate + NAD+ -> CO2 + NADH | cytosol | 1.2.1.2 | Aldh1l1 | -
2-hydroxyphytanoyl-CoA lyase | 4 H+ + 2-Hydroxyphytanoyl-CoA -> formcoa + Pristanal c | peroxisome | 4.1.2 | 26062 | -
Lecithin-cholesterol acyltransferase | Chsterol c + Phosphatidylcholine (homo sapiens) -> Lysophosphatidylcholine (homo sapiens) + Cholesterol ester (from FULLR2) | extracellular space | - | Lcat | -
Lipase, extracellular | Diacylglycerol (homo sapiens) + H2O -> Rtotal c + H+ + Monoacylglycerol 2 (homo sapiens) | extracellular space | - | Lipc | -
Lipase, extracellular | H2O + Monoacylglycerol 2 (homo sapiens) -> R total 2 position + Glycerol + H+ | extracellular space | - | Lipc | -
Malonyl-CoA Decarboxylase peroxisomal | H+ + Malonyl CoA C24H33N7O19P3S -> Acetyl-CoA + CO2 | peroxisome | 4.1.1.9 | Mlycd | -
Peroxisomal acyl-CoA thioesterase | H2O + Pristanoyl-CoA; 2,6,10,14-tetramethylpentadecanoyl-CoA -> CoA + H+ + Pristanic acid | peroxisome | - | Acot2 | -
Peroxisomal acyl-CoA thioesterase | H2O + Phytanoyl-CoA(4-) -> CoA + H+ + Phytanic acid | peroxisome | - | Acot2 | -
Peroxisomal acyl-CoA thioesterase | Adrenyl coenzyme A + H2O -> Adrenic acid + CoA + H+ | peroxisome | 3.1.2.- | Acot2 | -
Acetyl-CoA carboxylase | Acetyl-CoA + ATP C10H12N5O13P3 + Bicarbonate -> ADP C10H12N5O10P2 + H+ + Malonyl CoA C24H33N7O19P3S + Phosphate | cytosol | 6.4.1.2 | (Acaca and Acacb) or (Acaca) or (Acacb and Acaca) or (Acacb and Acaca) or (Acaca) or (Acaca and Acacb) or (Acaca) or (Acaca) or (Acaca and Acacb) or (Acaca) | -
Malonyl-CoA Decarboxylase cytoplasmic | H+ + Malonyl CoA C24H33N7O19P3S -> Acetyl-CoA + CO2 | cytosol | 4.1.1.9 | Mlycd | -